# Degradation of flavonoids - Cyanobacterium endosymbiont of Epithemia turgida
KEGG pathway ceo00946
Organism: Cyanobacterium endosymbiont of Epithemia turgida (Prokaryotes > Bacteria > Cyanobacteriota > unclassified Cyanobacteria)
Genes are placed on KEGG's reference pathway by orthology. The organism may not use every step.
Class: Metabolism > Biosynthesis of other secondary metabolites

[Reactions]
- Daidzin => Daidzein. Daidzin + H2O <=> Daidzein + beta-D-Glucose (R13051, EC 3.2.1.21). Catalysed by beta-glucosidase: ETSB_0237.
- Genistin => Genistein. Genistin + H2O <=> Genistein + beta-D-Glucose (R13052, EC 3.2.1.21). Catalysed by beta-glucosidase: ETSB_0237.
- Isoquercitrin => Quercetin. Isoquercitrin + H2O <=> Quercetin + beta-D-Glucose (R13065, EC 3.2.1.21). Catalysed by beta-glucosidase: ETSB_0237.
- Naringenin 7-O-beta-D-glucoside => Naringenin. Naringenin 7-O-beta-D-glucoside + H2O <=> Naringenin + beta-D-Glucose (R13081, EC 3.2.1.21). Catalysed by beta-glucosidase: ETSB_0237.
